One subsystem of MegaModel for ASV00099;seqs=297837;samples=574 from 1 members (ModelSEED/MicrobiomeNotebooks), a genome-scale metabolic model of Dorea longicatena DSM 13814: 5 reactions and 5 genes.
The model file names no subsystems; reactions are grouped by the subsystem or pathway that their identifiers have in BiGG, VMH, KEGG or MetaCyc, so a group may be only a fragment of its pathway.

- 5-amino-1-(5-phospho-D-ribosyl)imidazole + S-Adenosyl-L-methionine → carbon monoxide + 4-Amino-2-methyl-5-phosphomethylpyrimidine + 5-Deoxyadenosine + Formate + 2 H+ + L-methionine in the cytosol. 4-amino-2-methyl-5-phosphomethylpyrimidine synthetase, encoded by 411462.6.765_16.peg.
- Adenylyl-[ThiS protein] + S-sulfanylcysteine-[IscS protein] + NADPH ⇌ HS-[IscS protein] + AMP + NADP+ + Thiocarboxy-[ThiS protein] in the cytosol. tRNA uracil 4-sulfurtransferase, encoded by 411462.6.2350_21.peg.
- Thiocarboxy-[ThiS protein] + 1-deoxy-D-xylulose 5-phosphate + Iminoglycine ⇌ 2-[(2R,5Z)-2-Carboxy-4-methylthiazol-5(2H)-ylidene]ethyl phosphate + 2 H2O + H+ + [ThiS protein] in the cytosol. Thiazole synthase, encoded by 411462.6.369.peg.
- 2-[(2R,5Z)-2-Carboxy-4-methylthiazol-5(2H)-ylidene]ethyl phosphate ⇌ 4-Methyl-5-[2-(phosphonooxy)ethyl]-1,3-thiazole-2-carboxylate in the cytosol. Thiazole tautomerase (TenI), encoded by 411462.6.367_3.peg.
- 2-Methyl-4-amino-5-hydroxymethylpyrimidine diphosphate + 4-Methyl-5-[2-(phosphonooxy)ethyl]-1,3-thiazole-2-carboxylate + 2 H+ ⇌ CO2 + Diphosphate + Thiamin monophosphate in the cytosol. Thiamine-phosphate diphosphorylase, encoded by 411462.6.1647_5.peg.

Subsystem: Cofactor biosynthesis: Thiamine (B1)